One subsystem of bsubtilis (hollowjellyfish0405/GEM-Analysis-gapseq-AlphaGEM-Zebrafish), a genome-scale metabolic model of an organism or community that the file does not name: 4 reactions and 13 genes.

reaction | equation | compartment | EC | gene rule | PMID
D-Glucarate hydro-lyase | D-Glucarate => H2O + 5-Dehydro-4-deoxy-D-glucarate | cytosol | 4.2.1.40 | sp_P42238_P42238 | -
5-Dehydro-4-deoxy-D-glucarate hydro-lyase (decarboxylating) | H+ + 5-Dehydro-4-deoxy-D-glucarate => H2O + CO2 + 2,5-Dioxopentanoate | cytosol | 4.2.1.41 | sp_P42235_P42235 | -
2,5-dioxopentanoate:NADP+ 5-oxidoreductase | H2O + NADP + 2,5-Dioxopentanoate <=> 2 H+ + 2-Oxoglutarate + NADPH | cytosol | 1.2.1.26 | sp_O06478_O06478 or sp_O34660_O34660 or sp_P39616_P39616 or sp_P39634_P39634 or sp_P42236_P42236 or sp_P42412_P42412 or sp_P46329_P46329 or sp_P71016_P71016 or sp_P94358_P94358 or sp_P94391_P94391 or sp_P94428_P94428 | -
D-glucarate hydro-lyase | D-Glucarate => H2O + 2-Dehydro-3-deoxy-D-glucarate | cytosol | 4.2.1.40 | sp_P42238_P42238 | -

Genes: sp_O06478_O06478, sp_O34660_O34660, sp_P39616_P39616, sp_P39634_P39634, sp_P42236_P42236, sp_P42412_P42412, sp_P46329_P46329, sp_P71016_P71016, sp_P94358_P94358, sp_P94391_P94391, sp_P94428_P94428, sp_P42235_P42235, sp_P42238_P42238

Subsystem: D-glucarate degradation II